Carbon metabolism - Rhodococcus sp. DK17
KEGG pathway rhdk01200
Organism: Rhodococcus sp. DK17 (Prokaryotes > Bacteria > Actinomycetota > Rhodococcus)
The steps and any description are KEGG's general ones. This genome's genes are matched to them by orthology.
Only part of this genome's gene assignments is listed here.
Class: Pathway map

Carbon metabolism is the most basic aspect of life. This map presents an overall view of central carbon metabolism, where the number of carbons is shown for each compound denoted by a circle, excluding a cofactor (CoA, CoM, THF, or THMPT) that is replaced by an asterisk. The map contains carbon utilization pathways of glycolysis (map00010), pentose phosphate pathway (map00030), and citrate cycle (map00020), and six known carbon fixation pathways (map00710 and map00720) as well as some pathways of methane metabolism (map00680). The six carbon fixation pathways are: (1) reductive pentose phosphate cycle (Calvin cycle) in plants and cyanobacteria that perform oxygenic photosynthesis, (2) reductive citrate cycle in photosynthetic green sulfur bacteria and some chemolithoautotrophs, (3) 3-hydroxypropionate bi-cycle in photosynthetic green nonsulfur bacteria, two variants of 4-hydroxybutyrate pathways in Crenarchaeota called (4) hydroxypropionate-hydroxybutyrate cycle and (5) dicarboxylate-hydroxybutyrate cycle, and (6) reductive acetyl-CoA pathway in methanogenic bacteria.

Glycolysis (Embden-Meyerhof pathway), glucose => pyruvate (module M00001, complete in this genome)
1) alpha-D-Glucose => alpha-D-Glucose 6-phosphate. ATP + alpha-D-Glucose <=> ADP + alpha-D-Glucose 6-phosphate (R01786, EC 2.7.1.2). Catalysed by glucokinase: PST05_05745. Alternatively: Polyphosphate + alpha-D-Glucose <=> Polyphosphate + alpha-D-Glucose 6-phosphate (R02189, EC 2.7.1.63). Catalysed by polyphosphate glucokinase: ppgK (PST05_34700).
2) alpha-D-Glucose 6-phosphate <=> D-Fructose 6-phosphate (R13199, EC 5.3.1.9). Catalysed by glucose-6-phosphate isomerase: pgi (PST05_28355).
3) D-Fructose 6-phosphate => D-Fructose 1,6-bisphosphate. ATP + D-Fructose 6-phosphate <=> ADP + D-Fructose 1,6-bisphosphate (R00756, EC 2.7.1.11). Catalysed by 6-phosphofructokinase 2: PST05_00295.
4) D-Fructose 1,6-bisphosphate <=> Glycerone phosphate + D-Glyceraldehyde 3-phosphate (R01068, EC 4.1.2.13). Catalysed by fructose-bisphosphate aldolase, class II: fbaA (PST05_28190).
5) Glycerone phosphate <=> D-Glyceraldehyde 3-phosphate. D-Glyceraldehyde 3-phosphate <=> Glycerone phosphate (R01015, EC 5.3.1.1). Catalysed by triosephosphate isomerase (TIM): tpiA (PST05_36345).
6) D-Glyceraldehyde 3-phosphate <=> 3-Phospho-D-glyceroyl phosphate. D-Glyceraldehyde 3-phosphate + Orthophosphate + NAD+ <=> 3-Phospho-D-glyceroyl phosphate + NADH + H+ (R01061, EC 1.2.1.12). Catalysed by glyceraldehyde 3-phosphate dehydrogenase (phosphorylating): gap (PST05_36335).
7) 3-Phospho-D-glyceroyl phosphate <=> 3-Phospho-D-glycerate. ATP + 3-Phospho-D-glycerate <=> ADP + 3-Phospho-D-glyceroyl phosphate (R01512, EC 2.7.2.3). Catalysed by phosphoglycerate kinase: PST05_36340.
8) 3-Phospho-D-glycerate <=> 2-Phospho-D-glycerate. Reaction R01518.
9) 2-Phospho-D-glycerate <=> Phosphoenolpyruvate. Reaction R00658.
10) Phosphoenolpyruvate => Pyruvate. ATP + Pyruvate <=> ADP + Phosphoenolpyruvate (R00200, EC 2.7.1.40). Catalysed by pyruvate kinase: pyk (PST05_05190), pyk (PST05_13010), pyk (PST05_16470), pyk (PST05_24510).

Formaldehyde assimilation, ribulose monophosphate pathway (module M00345, complete in this genome)
1) D-Ribulose 5-phosphate + Formaldehyde <=> D-arabino-Hex-3-ulose 6-phosphate (R05338, EC 4.1.2.43). Catalysed by 3-hexulose-6-phosphate synthase: hxlA (PST05_02425).
2) D-arabino-Hex-3-ulose 6-phosphate <=> D-Fructose 6-phosphate (R05339, EC 5.3.1.27). Catalysed by 6-phospho-3-hexuloisomerase: hxlB (PST05_02420).
3) D-Fructose 6-phosphate => D-Fructose 1,6-bisphosphate. Reaction R00756 (PST05_00295), as in step 3 of module M00001.
4) D-Fructose 1,6-bisphosphate <=> D-Glyceraldehyde 3-phosphate. Reaction R01068 (fbaA), as in step 4 of module M00001.

Pentose phosphate pathway, non-oxidative phase, fructose-6P => ribose-5P (module M00007, complete in this genome)
1) D-Fructose 6-phosphate + D-Glyceraldehyde 3-phosphate <=> D-Erythrose 4-phosphate + D-Xylulose 5-phosphate (R01067, EC 2.2.1.1). Catalysed by transketolase: tkt (PST05_36380).
2) D-Erythrose 4-phosphate + D-Fructose 6-phosphate <=> Sedoheptulose 7-phosphate + D-Glyceraldehyde 3-phosphate. Sedoheptulose 7-phosphate + D-Glyceraldehyde 3-phosphate <=> D-Erythrose 4-phosphate + D-Fructose 6-phosphate (R08575, EC 2.2.1.2). Catalysed by transaldolase: tal (PST05_36375), tal (PST05_37155), tal (PST05_41105).
3) Sedoheptulose 7-phosphate + D-Glyceraldehyde 3-phosphate <=> D-Ribose 5-phosphate + D-Xylulose 5-phosphate (R01641, EC 2.2.1.1). Catalysed by transketolase: tkt.
4) D-Xylulose 5-phosphate <=> D-Ribulose 5-phosphate. Reaction R01529.
5) D-Ribulose 5-phosphate <=> D-Ribose 5-phosphate. D-Ribose 5-phosphate <=> D-Ribulose 5-phosphate (R01056, EC 5.3.1.6). Catalysed by ribose 5-phosphate isomerase B: PST05_07065.

Entner-Doudoroff pathway, glucose-6P => glyceraldehyde-3P + pyruvate (module M00008, complete in this genome)
1) beta-D-Glucose 6-phosphate => D-Glucono-1,5-lactone 6-phosphate. Reaction R02736.
2) D-Glucono-1,5-lactone 6-phosphate => 6-Phospho-D-gluconate. D-Glucono-1,5-lactone 6-phosphate + H2O <=> 6-Phospho-D-gluconate (R02035, EC 3.1.1.31). Catalysed by 6-phosphogluconolactonase: pgl (PST05_36360).
3) 6-Phospho-D-gluconate => 2-Dehydro-3-deoxy-6-phospho-D-gluconate. 6-Phospho-D-gluconate <=> 2-Dehydro-3-deoxy-6-phospho-D-gluconate + H2O (R02036, EC 4.2.1.12). Catalysed by phosphogluconate dehydratase: edd (PST05_12025).
4) 2-Dehydro-3-deoxy-6-phospho-D-gluconate <=> D-Glyceraldehyde 3-phosphate + Pyruvate. Reaction R05605.

Reductive pentose phosphate cycle (Calvin cycle) (module M00165, partly present)
1) CO2 + D-Ribulose 1,5-bisphosphate => 3-Phospho-D-glycerate. Reaction R00024.
2) 3-Phospho-D-glycerate <=> 3-Phospho-D-glyceroyl phosphate. Reaction R01512 (PST05_36340), as in step 7 of module M00001.
3) 3-Phospho-D-glyceroyl phosphate <=> D-Glyceraldehyde 3-phosphate. Reaction R01061 (gap), as in step 6 of module M00001.
4) D-Glyceraldehyde 3-phosphate <=> Glycerone phosphate. Reaction R01015 (tpiA), as in step 5 of module M00001.
5) D-Glyceraldehyde 3-phosphate + Glycerone phosphate <=> D-Fructose 1,6-bisphosphate. Reaction R01068 (fbaA), as in step 4 of module M00001.
6) D-Fructose 1,6-bisphosphate => D-Fructose 6-phosphate. D-Fructose 1,6-bisphosphate + H2O <=> D-Fructose 6-phosphate + Orthophosphate (R00762, EC 3.1.3.11). Catalysed by fructose-1,6-bisphosphatase II: glpX (PST05_29870).
7) D-Fructose 6-phosphate + D-Glyceraldehyde 3-phosphate <=> D-Erythrose 4-phosphate + D-Xylulose 5-phosphate. Reaction R01067 (tkt), as in step 1 of module M00007.
8) D-Erythrose 4-phosphate + Glycerone phosphate => Sedoheptulose 1,7-bisphosphate. Sedoheptulose 1,7-bisphosphate <=> Glycerone phosphate + D-Erythrose 4-phosphate (R01829, EC 4.1.2.13). Catalysed by fructose-bisphosphate aldolase, class II: fbaA.
9) From the product of step 7: D-Erythrose 4-phosphate + D-Fructose 6-phosphate <=> Sedoheptulose 7-phosphate + D-Glyceraldehyde 3-phosphate. Reaction R08575 (tal), as in step 2 of module M00007.
10) From the product of step 8: Sedoheptulose 1,7-bisphosphate => Sedoheptulose 7-phosphate. Reaction R01845.
11) Sedoheptulose 7-phosphate + D-Glyceraldehyde 3-phosphate <=> D-Ribose 5-phosphate + D-Xylulose 5-phosphate. Reaction R01641 (tkt), as in step 3 of module M00007.
12) D-Ribose 5-phosphate <=> D-Ribulose 5-phosphate. Reaction R01056 (PST05_07065), as in step 5 of module M00007.
13) From the product of step 11: D-Xylulose 5-phosphate <=> D-Ribulose 5-phosphate. Reaction R01529.
14) D-Ribulose 5-phosphate => D-Ribulose 1,5-bisphosphate. Reaction R01523.

Pentose phosphate pathway (Pentose phosphate cycle) (module M00004, partly present)
1) beta-D-Glucose 6-phosphate => D-Glucono-1,5-lactone 6-phosphate. Reaction R02736 or R10907.
2) D-Glucono-1,5-lactone 6-phosphate => 6-Phospho-D-gluconate. Reaction R02035 (pgl), as in step 2 of module M00008.
3) 6-Phospho-D-gluconate => D-Ribulose 5-phosphate. 6-Phospho-D-gluconate + NADP+ <=> D-Ribulose 5-phosphate + CO2 + NADPH + H+ (R01528, EC 1.1.1.44). Catalysed by 6-phosphogluconate dehydrogenase: gnd (PST05_02735), gnd (PST05_18690), gndA (PST05_36675). Alternatively: 6-Phospho-D-gluconate + NAD+ <=> D-Ribulose 5-phosphate + CO2 + NADH + H+ (R10221, EC 1.1.1.343). Catalysed by 6-phosphogluconate dehydrogenase: gnd, gndA.
4) D-Ribulose 5-phosphate <=> D-Xylulose 5-phosphate. Reaction R01529.
5) From the product of step 3: D-Ribulose 5-phosphate <=> D-Ribose 5-phosphate. Reaction R01056 (PST05_07065), as in step 5 of module M00007.
6) D-Ribose 5-phosphate + D-Xylulose 5-phosphate <=> Sedoheptulose 7-phosphate + D-Glyceraldehyde 3-phosphate. Reaction R01641 (tkt), as in step 3 of module M00007.
7) Sedoheptulose 7-phosphate + D-Glyceraldehyde 3-phosphate <=> D-Erythrose 4-phosphate + D-Fructose 6-phosphate. Reaction R08575 (tal), as in step 2 of module M00007.
8) D-Erythrose 4-phosphate + D-Xylulose 5-phosphate <=> D-Fructose 6-phosphate + D-Glyceraldehyde 3-phosphate. Reaction R01067 (tkt), as in step 1 of module M00007.
9) D-Fructose 6-phosphate <=> alpha-D-Glucose 6-phosphate. Reaction R13199 (pgi), as in step 2 of module M00001.
10) alpha-D-Glucose 6-phosphate <=> beta-D-Glucose 6-phosphate (R02739, EC 5.3.1.9). Catalysed by glucose-6-phosphate isomerase: pgi.

Glycine cleavage system (module M00621, partly present)
1) Glycine + Lipoylprotein => [Protein]-S8-aminomethyldihydrolipoyllysine + CO2. Reaction R03425.
2) [Protein]-S8-aminomethyldihydrolipoyllysine + Tetrahydrofolate <=> Dihydrolipoylprotein + 5,10-Methylenetetrahydrofolate + Ammonia (R04125, EC 2.1.2.10). Catalysed by glycine cleavage system T protein (aminomethyltransferase): gcvT (PST05_05905), gcvT (PST05_15160).
3) Dihydrolipoylprotein => Lipoylprotein. Dihydrolipoylprotein + NAD+ <=> Lipoylprotein + NADH + H+ (R03815, EC 1.8.1.4). Catalysed by dihydrolipoyl dehydrogenase: lpdA (PST05_10895), lpdA (PST05_15145), lpdA (PST05_16995), lpdA (PST05_17285), lpdA (PST05_26915).
4) From the substrate of step 2: Glycine + Tetrahydrofolate => Ammonia + 5,10-Methylenetetrahydrofolate. Glycine + Tetrahydrofolate + NAD+ <=> 5,10-Methylenetetrahydrofolate + Ammonia + CO2 + NADH + H+ (R01221, EC 1.4.1.27). Catalysed by dihydrolipoyl dehydrogenase: lpdA; glycine cleavage system T protein (aminomethyltransferase): gcvT.

Serine biosynthesis, glycerate-3P => serine (module M00020, partly present)
1) 3-Phospho-D-glycerate => 3-Phosphonooxypyruvate. Reaction R01513.
2) 3-Phosphonooxypyruvate => O-Phospho-L-serine. O-Phospho-L-serine + 2-Oxoglutarate <=> 3-Phosphonooxypyruvate + L-Glutamate (R04173, EC 2.6.1.52). Catalysed by phosphoserine aminotransferase: serC (PST05_25480).
3) O-Phospho-L-serine => L-Serine. O-Phospho-L-serine + H2O <=> L-Serine + Orthophosphate (R00582, EC 3.1.3.3). Catalysed by phosphoserine phosphatase: serB (PST05_32895).

Further reactions
(R)-Methylmalonyl-CoA <=> Succinyl-CoA (R00833, EC 5.4.99.2). Catalysed by methylmalonyl-CoA mutase: mutA (PST05_36610), scpA (PST05_36615).
Phosphoenolpyruvate => Oxaloacetate. Orthophosphate + Oxaloacetate <=> H2O + Phosphoenolpyruvate + CO2 (R00345, EC 4.1.1.31). Catalysed by phosphoenolpyruvate carboxylase: ppc (PST05_36355).
Succinate <=> Succinyl-CoA. ATP + Succinate + CoA <=> ADP + Orthophosphate + Succinyl-CoA (R00405, EC 6.2.1.5). Catalysed by succinyl-CoA synthetase alpha subunit: sucD (PST05_28390); succinyl-CoA synthetase beta subunit: sucC (PST05_28385).
Hydrogen peroxide => Oxygen. 2 Hydrogen peroxide <=> Oxygen + 2 H2O (R00009, EC 1.11.1.6). Catalysed by catalase: PST05_17480.
Glycine => L-Serine. 5,10-Methylenetetrahydrofolate + Glycine + H2O <=> Tetrahydrofolate + L-Serine (R00945, EC 2.1.2.1). Catalysed by glycine hydroxymethyltransferase: PST05_27205.
Acetyl phosphate <=> Acetyl-CoA. Acetyl-CoA + Orthophosphate <=> CoA + Acetyl phosphate (R00230, EC 2.3.1.8). Catalysed by phosphate acetyltransferase: pta (PST05_11170).
Acetate => Acetyl-CoA. ATP + Acetate + CoA <=> AMP + Diphosphate + Acetyl-CoA (R00235, EC 6.2.1.1). Catalysed by acetyl-CoA synthetase: acs (PST05_22100).
5,10-Methylenetetrahydrofolate => 5-Methyltetrahydrofolate. 5-Methyltetrahydrofolate + NAD+ <=> 5,10-Methylenetetrahydrofolate + NADH + H+ (R07168, EC 1.5.1.54). Catalysed by methylenetetrahydrofolate reductase (NADH): metF (PST05_05690).
3-Oxopropanoate => Acetyl-CoA. 3-Oxopropanoate + CoA + NAD+ <=> Acetyl-CoA + CO2 + NADH + H+ (R00705, EC 1.2.1.18, 1.2.1.27). Catalysed by malonate-semialdehyde dehydrogenase (acetylating) / methylmalonate-semialdehyde dehydrogenase: PST05_23240.
3-Oxopropanoate => Acetyl-CoA. 3-Oxopropanoate + CoA + NADP+ <=> Acetyl-CoA + CO2 + NADPH + H+ (R00706, EC 1.2.1.18). Catalysed by malonate-semialdehyde dehydrogenase (acetylating) / methylmalonate-semialdehyde dehydrogenase: PST05_23240.
Oxaloacetate + Acetyl-CoA <=> Citrate. Citrate + CoA <=> Acetyl-CoA + H2O + Oxaloacetate (R00351, EC 2.3.3.1). Catalysed by citrate synthase: PST05_25485.
Isocitrate => Glyoxylate. Isocitrate <=> Succinate + Glyoxylate (R00479, EC 4.1.3.1). Catalysed by isocitrate/methylisocitrate lyase: aceA (PST05_10805).
Pyruvate => Acetyl-CoA. Pyruvate + CoA + NAD+ <=> Acetyl-CoA + CO2 + NADH + H+ (R00209, EC 1.2.1.104). Catalysed by pyruvate dehydrogenase E1 component: PST05_16930; dihydrolipoyl dehydrogenase: lpdA; pyruvate dehydrogenase E2 component (dihydrolipoyllysine-residue acetyltransferase): sucB (PST05_05920).
2-Oxoglutarate => Succinyl-CoA. 2-Oxoglutarate + CoA + NAD+ <=> Succinyl-CoA + CO2 + NADH + H+ (R08549, EC 1.2.1.105). Catalysed by dihydrolipoyl dehydrogenase: lpdA.
alpha-D-Glucose 6-phosphate <=> beta-D-Fructose 6-phosphate (R02740, EC 5.3.1.9). Catalysed by glucose-6-phosphate isomerase: pgi.
D-Gluconic acid => 6-Phospho-D-gluconate. ATP + D-Gluconic acid <=> ADP + 6-Phospho-D-gluconate (R01737, EC 2.7.1.12). Catalysed by gluconokinase: PST05_16890.
Formamide => Formate + Ammonia. Formamide + H2O <=> Formate + Ammonia (R00524, EC 3.5.1.49). Catalysed by formamidase: fmdA (PST05_10815).

Modules complete in this genome
Formaldehyde assimilation, ribulose monophosphate pathway (M00345)
Citrate cycle, first carbon oxidation, oxaloacetate => 2-oxoglutarate (M00010)
Citrate cycle, second carbon oxidation, 2-oxoglutarate => oxaloacetate (M00011)
Glyoxylate cycle (M00012)
Glycolysis (Embden-Meyerhof pathway), glucose => pyruvate (M00001)
Pentose phosphate pathway, non-oxidative phase, fructose-6P => ribose-5P (M00007)
Entner-Doudoroff pathway, glucose-6P => glyceraldehyde-3P + pyruvate (M00008)
Phosphate acetyltransferase-acetate kinase pathway, acetyl-CoA => acetate (M00579)
Pyruvate oxidation, pyruvate => acetyl-CoA (M00307)
